Ascorbate and aldarate metabolism in Micrococcus luteus (strain ATCC 4698 / DSM 20030 / JCM 1464 / NBRC 3333 / NCIMB 9278 / NCTC 2665 / VKM Ac-2230)
Subsystem of Path2Models BMID000000140451, a genome-scale metabolic model of Micrococcus luteus (strain ATCC 4698 / DSM 20030 / JCM 1464 / NBRC 3333 / NCIMB 9278 / NCTC 2665 / VKM Ac-2230). It holds 4 reactions and 5 genes.
The model assigns no subsystems; reactions are grouped by the KEGG pathway of their KEGG reaction, so a group may be only a fragment of its pathway. Arrows are two-way because the pipeline did not curate directions.

- H2O + NADP(+) + 2,5-dioxopentanoate <-> 2 H(+) + 2-oxoglutarate + NADPH in the intracellular. 2,5-dioxopentanoate:NADP+ 5-oxidoreductase (EC 1.2.1.-, 1.2.1.26, 1.2.1.3), encoded by Mlut_01050 or Mlut_21440.
- H2O + L-gulono-1,4-lactone <-> H(+) + L-gulonate in the intracellular. L-Gulono-1,4-lactone lactonohydrolase (EC 3.1.1.17, 3.1.1.25), encoded by MetaCyc_GHH6_204_MONOMER.
- H2O + UDP-D-glucose(2-) + 2 NAD(+) <-> 3 H(+) + 2 NADH(2-) + UDP-alpha-D-glucuronate(3-) in the intracellular. UDP-glucose:NAD+ 6-oxidoreductase (EC 1.1.1.22), encoded by Mlut_08720 or MetaCyc_GHH6_870_MONOMER.
- 3 H(+) + NADH(2-) + D-glucarate <-> D-glucurono-6,3-lactone + 2 H2O + NAD(+) in the intracellular. D-Glucuronolactone:NAD+ oxidoreductase (EC 1.2.1.3), encoded by Mlut_01050 or Mlut_21440.

Genes: Mlut_08720, MetaCyc_GHH6_870_MONOMER, Mlut_01050, Mlut_21440, MetaCyc_GHH6_204_MONOMER